One subsystem of SRR9220207.asm1 (Gibbons-Lab/2021_microbiome_course_data), a genome-scale metabolic model of an organism or community that the file does not name: 9 reactions and 7 genes.
The model file names no subsystems; reactions are grouped by the subsystem or pathway that their identifiers have in BiGG, VMH, KEGG or MetaCyc, so a group may be only a fragment of its pathway.

1. Allantoinase, EC 3.5.2.5
   Allantoin + H2O -> Allantoate + H+  (cytosol)
   Genes: k141_48_10

2. Carbamate kinase, EC 2.7.2.2
   ATP + CO2 + Ammonium <-> ADP + Carbamoyl phosphate + 2 H+  (cytosol)
   Genes: k141_81_35

3. Glutamate dehydrogenase (NAD), EC 1.4.1.2, 1.4.1.3, 1.4.1.4
   L-Glutamate + H2O + NAD+ <-> 2-Oxoglutarate + 2 H+ + NADH + Ammonia  (cytosol)
   Genes: k141_135_2

4. Carboxylic acid dissociation
   CO2 + H2O <-> Carbonic acid  (cytosol)
   Genes: k141_48_2

5. NADH:flavorubredoxin oxidoreductase, EC 1.7.1.14
   H+ + NADH + 2 Nitric oxide -> H2O + Nitrous oxide + NAD+  (cytosol)
   Genes: k141_125_33 or k141_143_22

6. Nitrite Reductase (NADPH), EC 1.7.1.4
   5 H+ + 3 NADPH + Nitrite -> 2 H2O + 3 NADP+ + Ammonium  (cytosol)
   Genes: k141_125_72 or k141_143_22

7. Nitrite reductase (NADH)
   4 H+ + 3 NADH + Nitrite -> H2O + 3 NAD+ + Ammonium hydroxide  (cytosol)
   Genes: k141_125_72

8. Nitrite reductase (NADPH), EC 1.7.1.4
   4 H+ + 3 NADPH + Nitrite -> H2O + 3 NADP+ + Ammonium hydroxide  (cytosol)
   Genes: k141_125_72

9. Ureidoglycolate hydrolase, EC 3.5.1.116, 3.5.3.19
   H2O + 2 H+ + (-)-Ureidoglycolate -> CO2 + Glyoxylate + 2 Ammonium  (cytosol)

Subsystem: Nitrogen metabolism